One subsystem of Path2Models BMID000000140556, a genome-scale metabolic model of Thermus thermophilus (strain HB27 / ATCC BAA-163 / DSM 7039): 7 reactions and 3 genes.
The model assigns no subsystems; reactions are grouped by the KEGG pathway of their KEGG reaction, so a group may be only a fragment of its pathway. Arrows are two-way because the pipeline did not curate directions.

1. Geranylgeranyl-diphosphate:geranylgeranyl-diphosphate geranylgeranyltransferase, EC 2.5.1.32, 2.5.1.99
   2 Geranylgeranyl diphosphate <=> diphosphate(3-) + (1R,2R,3R)-prephytoene diphosphate  (intracellular)
   Genes: TT_P0057

2. prephytoene diphosphate:geranylgeranyl-diphosphate geranylgeranyltransferase, EC 2.5.1.32
   diphosphate(3-) + 15-cis-phytoene <=> (1R,2R,3R)-prephytoene diphosphate  (intracellular)
   Genes: TT_P0057 or MetaCyc_GCAT_2092_MONOMER

3. prephytoene diphosphate:geranylgeranyl-diphosphate geranylgeranyltransferase, EC 2.5.1.32, 2.5.1.99
   diphosphate(3-) + all-trans-phytoene <=> (1R,2R,3R)-prephytoene diphosphate  (intracellular)
   Genes: TT_P0057 or MetaCyc_GCAT_2092_MONOMER

4. 15-cis-phytoene:acceptor oxidoreductase, EC 1.3.99.-, 1.3.99.28, 1.3.99.29, 1.3.99.30, 1.3.99.31
   15-cis-phytoene + an oxidized electron acceptor <=> all-trans-phytofluene + AH2  (intracellular)
   Genes: TT_P0066

5. 15-cis-phytoene:acceptor oxidoreductase, EC 1.3.5.5, 1.3.99.-, 1.3.99.28, 1.3.99.29, 1.3.99.30, 1.3.99.31
   all-trans-zeta-carotene + AH2 <=> all-trans-phytofluene + an oxidized electron acceptor  (intracellular)
   Genes: TT_P0066

6. Neurosporene, hydrogen-donor:oxygen oxidoreductase, EC 1.3.5.6, 1.3.99.26, 1.3.99.30, 1.3.99.31
   2 H2O + lycopene + an oxidized electron acceptor <=> AH2 + dioxygen + neurosporene  (intracellular)
   Genes: TT_P0066

7. zeta-Carotene, hydrogen-donor:oxygen oxidoreductase, EC 1.3.5.6, 1.3.99.26, 1.3.99.28, 1.3.99.30, 1.3.99.31
   2 H2O + an oxidized electron acceptor + neurosporene <=> all-trans-zeta-carotene + AH2 + dioxygen  (intracellular)
   Genes: TT_P0066

Genes: TT_P0057, MetaCyc_GCAT_2092_MONOMER, TT_P0066

Subsystem: Carotenoid biosynthesis